Folate biosynthesis in an organism or community that the file does not name
Subsystem of SRR9274794.asm1 (Gibbons-Lab/2021_microbiome_course_data), a genome-scale metabolic model of an organism or community that the file does not name. It holds 5 reactions and 3 genes.
The model file names no subsystems; reactions are grouped by the subsystem or pathway that their identifiers have in BiGG, VMH, KEGG or MetaCyc, so a group may be only a fragment of its pathway.

1. Dihydrofolate:NAD+ oxidoreductase (DHFOR), EC 1.5.1.3
   Folate + H+ + NADH -> 7,8-Dihydrofolate + NAD+  (cytosol)
   Genes: k141_14_35

2. Dihydroneopterin aldolase (DHNPA_1)
   Dihydroneopterin -> 2 Amino 4 hydroxy 6 hydroxymethyl 7 8 dihydropteridine + Glycolaldehyde  (cytosol)
   Genes: k141_14_57

3. Dihydropteroate synthase (DHPS)
   2 Amino 4 hydroxy 6 hydroxymethyl 7 8 dihydropteridine + 4-Aminobenzoate -> Dihydropteroate + H2O  (cytosol)
   Genes: k141_14_56

4. 5,6,7,8-Tetrahydrofolate:NAD+ oxidoreductase (THFOR1), EC 1.5.1.3
   Folate + 2 H+ + 2 NADH -> 2 NAD+ + 5,6,7,8-Tetrahydrofolate  (cytosol)
   Genes: k141_14_35

5. 5,6,7,8-Tetrahydrofolate:NADP+ oxidoreductase (THFOR2), EC 1.5.1.3
   Folate + 2 H+ + 2 NADPH -> 2 NADP+ + 5,6,7,8-Tetrahydrofolate  (cytosol)
   Genes: k141_14_35

Genes: k141_14_35, k141_14_57, k141_14_56